Model Exported from COBRA Toolbox (lzh0321/dMORP-different-pH): transport (part 4 of 11)
Organism: an organism or community that the file does not name
1529 reactions and 554 genes.

- Acetyl-CoA [cytoplasm] + Octanoyl-CoA [cytoplasm] + 8.17619 prot-A0A8B4BYB3 [unknownCompartment3] -> 3-Oxodecanoyl-CoA [cytoplasm] + CoA [cytoplasm]. Octanoyl-CoA:acetyl-CoA C-acyltransferase, encoded by SAMN02745208_01978.
- 3-Oxodecanoyl-CoA [cytoplasm] + CoA [cytoplasm] + 0.773423 prot-A0A8B4BYB3 [unknownCompartment3] -> Acetyl-CoA [cytoplasm] + Octanoyl-CoA [cytoplasm]. Octanoyl-CoA:acetyl-CoA C-acyltransferase (reversible), encoded by SAMN02745208_01978.
- Acetyl-CoA [cytoplasm] + Octanoyl-CoA [cytoplasm] + 8.09722 prot-A0A8B4BX50 [unknownCompartment3] -> 3-Oxodecanoyl-CoA [cytoplasm] + CoA [cytoplasm]. Octanoyl-CoA:acetyl-CoA C-acyltransferase, encoded by SAMN02745208_01581.
- 3-Oxodecanoyl-CoA [cytoplasm] + CoA [cytoplasm] + 0.765953 prot-A0A8B4BX50 [unknownCompartment3] -> Acetyl-CoA [cytoplasm] + Octanoyl-CoA [cytoplasm]. Octanoyl-CoA:acetyl-CoA C-acyltransferase (reversible), encoded by SAMN02745208_01581.
- Acetyl-CoA [cytoplasm] + Lauroyl-CoA [cytoplasm] + 8.17619 prot-A0A8B4BYB3 [unknownCompartment3] -> 3-Oxotetradecanoyl-CoA [cytoplasm] + CoA [cytoplasm]. Lauroyl-CoA:acetyl-CoA C-acyltransferase, encoded by SAMN02745208_01978.
- 3-Oxotetradecanoyl-CoA [cytoplasm] + CoA [cytoplasm] + 0.773423 prot-A0A8B4BYB3 [unknownCompartment3] -> Acetyl-CoA [cytoplasm] + Lauroyl-CoA [cytoplasm]. Lauroyl-CoA:acetyl-CoA C-acyltransferase (reversible), encoded by SAMN02745208_01978.
- Acetyl-CoA [cytoplasm] + Lauroyl-CoA [cytoplasm] + 8.09722 prot-A0A8B4BX50 [unknownCompartment3] -> 3-Oxotetradecanoyl-CoA [cytoplasm] + CoA [cytoplasm]. Lauroyl-CoA:acetyl-CoA C-acyltransferase, encoded by SAMN02745208_01581.
- 3-Oxotetradecanoyl-CoA [cytoplasm] + CoA [cytoplasm] + 0.765953 prot-A0A8B4BX50 [unknownCompartment3] -> Acetyl-CoA [cytoplasm] + Lauroyl-CoA [cytoplasm]. Lauroyl-CoA:acetyl-CoA C-acyltransferase (reversible), encoded by SAMN02745208_01581.
- Acetyl-CoA [cytoplasm] + Decanoyl-CoA [cytoplasm] + 8.17619 prot-A0A8B4BYB3 [unknownCompartment3] -> 3-Oxododecanoyl-CoA [cytoplasm] + CoA [cytoplasm]. Decanoyl-CoA:acetyl-CoA C-acyltransferase, encoded by SAMN02745208_01978.
- 3-Oxododecanoyl-CoA [cytoplasm] + H+ [cytoplasm] + NADH [cytoplasm] + 0.0173377 prot-A0A8B4BW45 [unknownCompartment3] -> (S)-3-Hydroxydodecanoyl-CoA [cytoplasm] + NAD [cytoplasm]. (S)-3-Hydroxydodecanoyl-CoA:NAD+ oxidoreductase (reversible), encoded by SAMN02745208_02428.
- (S)-3-Hydroxydodecanoyl-CoA [cytoplasm] + NAD [cytoplasm] + 0.000194335 prot-A0A8B4BW45 [unknownCompartment3] -> 3-Oxododecanoyl-CoA [cytoplasm] + H+ [cytoplasm] + NADH [cytoplasm]. (S)-3-Hydroxydodecanoyl-CoA:NAD+ oxidoreductase, encoded by SAMN02745208_02428.
- 3-Oxododecanoyl-CoA [cytoplasm] + H+ [cytoplasm] + NADH [cytoplasm] + 0.0475272 prot-A0A8B4BV79 [unknownCompartment3] -> (S)-3-Hydroxydodecanoyl-CoA [cytoplasm] + NAD [cytoplasm]. (S)-3-Hydroxydodecanoyl-CoA:NAD+ oxidoreductase (reversible), encoded by SAMN02745208_01977.
- (S)-3-Hydroxydodecanoyl-CoA [cytoplasm] + NAD [cytoplasm] + 0.000532723 prot-A0A8B4BV79 [unknownCompartment3] -> 3-Oxododecanoyl-CoA [cytoplasm] + H+ [cytoplasm] + NADH [cytoplasm]. (S)-3-Hydroxydodecanoyl-CoA:NAD+ oxidoreductase, encoded by SAMN02745208_01977.
- 3-Oxododecanoyl-CoA [cytoplasm] + CoA [cytoplasm] + 0.773423 prot-A0A8B4BYB3 [unknownCompartment3] -> Acetyl-CoA [cytoplasm] + Decanoyl-CoA [cytoplasm]. Decanoyl-CoA:acetyl-CoA C-acyltransferase (reversible), encoded by SAMN02745208_01978.
- Acetyl-CoA [cytoplasm] + Decanoyl-CoA [cytoplasm] + 8.09722 prot-A0A8B4BX50 [unknownCompartment3] -> 3-Oxododecanoyl-CoA [cytoplasm] + CoA [cytoplasm]. Decanoyl-CoA:acetyl-CoA C-acyltransferase, encoded by SAMN02745208_01581.
- 3-Oxododecanoyl-CoA [cytoplasm] + CoA [cytoplasm] + 0.765953 prot-A0A8B4BX50 [unknownCompartment3] -> Acetyl-CoA [cytoplasm] + Decanoyl-CoA [cytoplasm]. Decanoyl-CoA:acetyl-CoA C-acyltransferase (reversible), encoded by SAMN02745208_01581.
- Acetyl-CoA [cytoplasm] + Hexanoyl-CoA [cytoplasm] + 8.17619 prot-A0A8B4BYB3 [unknownCompartment3] -> 3-Oxooctanoyl-CoA [cytoplasm] + CoA [cytoplasm]. Hexanoyl-CoA:acetyl-CoA C-acyltransferase, encoded by SAMN02745208_01978.
- 3-Oxooctanoyl-CoA [cytoplasm] + CoA [cytoplasm] + 0.773423 prot-A0A8B4BYB3 [unknownCompartment3] -> Acetyl-CoA [cytoplasm] + Hexanoyl-CoA [cytoplasm]. Hexanoyl-CoA:acetyl-CoA C-acyltransferase (reversible), encoded by SAMN02745208_01978.
- Acetyl-CoA [cytoplasm] + Hexanoyl-CoA [cytoplasm] + 8.09722 prot-A0A8B4BX50 [unknownCompartment3] -> 3-Oxooctanoyl-CoA [cytoplasm] + CoA [cytoplasm]. Hexanoyl-CoA:acetyl-CoA C-acyltransferase, encoded by SAMN02745208_01581.
- 3-Oxooctanoyl-CoA [cytoplasm] + CoA [cytoplasm] + 0.765953 prot-A0A8B4BX50 [unknownCompartment3] -> Acetyl-CoA [cytoplasm] + Hexanoyl-CoA [cytoplasm]. Hexanoyl-CoA:acetyl-CoA C-acyltransferase (reversible), encoded by SAMN02745208_01581.
- Acetyl-CoA [cytoplasm] + Butanoyl-CoA [cytoplasm] + 5.44193 prot-A0A8B4BUV8 [unknownCompartment3] -> 3-Oxohexanoyl-CoA [cytoplasm] + CoA [cytoplasm]. butanoyl-CoA:acetyl-CoA C-butanoyltransferase, encoded by SAMN02745208_01843.
- 3-Oxohexanoyl-CoA [cytoplasm] + H+ [cytoplasm] + NADH [cytoplasm] + 0.0173377 prot-A0A8B4BW45 [unknownCompartment3] -> (S)-Hydroxyhexanoyl-CoA [cytoplasm] + NAD [cytoplasm]. (S)-Hydroxyhexanoyl-CoA:NAD+ oxidoreductase (reversible), encoded by SAMN02745208_02428.
- (S)-Hydroxyhexanoyl-CoA [cytoplasm] + NAD [cytoplasm] + 0.000194335 prot-A0A8B4BW45 [unknownCompartment3] -> 3-Oxohexanoyl-CoA [cytoplasm] + H+ [cytoplasm] + NADH [cytoplasm]. (S)-Hydroxyhexanoyl-CoA:NAD+ oxidoreductase, encoded by SAMN02745208_02428.
- 3-Oxohexanoyl-CoA [cytoplasm] + H+ [cytoplasm] + NADH [cytoplasm] + 0.0475272 prot-A0A8B4BV79 [unknownCompartment3] -> (S)-Hydroxyhexanoyl-CoA [cytoplasm] + NAD [cytoplasm]. (S)-Hydroxyhexanoyl-CoA:NAD+ oxidoreductase (reversible), encoded by SAMN02745208_01977.
- (S)-Hydroxyhexanoyl-CoA [cytoplasm] + NAD [cytoplasm] + 0.000532723 prot-A0A8B4BV79 [unknownCompartment3] -> 3-Oxohexanoyl-CoA [cytoplasm] + H+ [cytoplasm] + NADH [cytoplasm]. (S)-Hydroxyhexanoyl-CoA:NAD+ oxidoreductase, encoded by SAMN02745208_01977.
- 3-Oxohexanoyl-CoA [cytoplasm] + CoA [cytoplasm] + 0.387392 prot-A0A8B4BUV8 [unknownCompartment3] -> Acetyl-CoA [cytoplasm] + Butanoyl-CoA [cytoplasm]. butanoyl-CoA:acetyl-CoA C-butanoyltransferase (reversible), encoded by SAMN02745208_01843.
- Acetyl-CoA [cytoplasm] + Butanoyl-CoA [cytoplasm] + 5.47593 prot-A0A8B4BSG3 [unknownCompartment3] -> 3-Oxohexanoyl-CoA [cytoplasm] + CoA [cytoplasm]. butanoyl-CoA:acetyl-CoA C-butanoyltransferase, encoded by SAMN02745208_00991.
- 3-Oxohexanoyl-CoA [cytoplasm] + CoA [cytoplasm] + 0.389812 prot-A0A8B4BSG3 [unknownCompartment3] -> Acetyl-CoA [cytoplasm] + Butanoyl-CoA [cytoplasm]. butanoyl-CoA:acetyl-CoA C-butanoyltransferase (reversible), encoded by SAMN02745208_00991.
- Acetyl-CoA [cytoplasm] + Butanoyl-CoA [cytoplasm] + 5.45079 prot-A0A8B4BYB3 [unknownCompartment3] -> 3-Oxohexanoyl-CoA [cytoplasm] + CoA [cytoplasm]. butanoyl-CoA:acetyl-CoA C-butanoyltransferase, encoded by SAMN02745208_01978.
- 3-Oxohexanoyl-CoA [cytoplasm] + CoA [cytoplasm] + 0.388023 prot-A0A8B4BYB3 [unknownCompartment3] -> Acetyl-CoA [cytoplasm] + Butanoyl-CoA [cytoplasm]. butanoyl-CoA:acetyl-CoA C-butanoyltransferase (reversible), encoded by SAMN02745208_01978.
- Acetyl-CoA [cytoplasm] + Butanoyl-CoA [cytoplasm] + 5.39815 prot-A0A8B4BX50 [unknownCompartment3] -> 3-Oxohexanoyl-CoA [cytoplasm] + CoA [cytoplasm]. butanoyl-CoA:acetyl-CoA C-butanoyltransferase, encoded by SAMN02745208_01581.
- 3-Oxohexanoyl-CoA [cytoplasm] + CoA [cytoplasm] + 0.384275 prot-A0A8B4BX50 [unknownCompartment3] -> Acetyl-CoA [cytoplasm] + Butanoyl-CoA [cytoplasm]. butanoyl-CoA:acetyl-CoA C-butanoyltransferase (reversible), encoded by SAMN02745208_01581.
- Acetyl-CoA [cytoplasm] + Tetradecanoyl-CoA [cytoplasm] + 8.17619 prot-A0A8B4BYB3 [unknownCompartment3] -> 3-Oxopalmitoyl-CoA [cytoplasm] + CoA [cytoplasm]. myristoyl-CoA:acetylCoA C-myristoyltransferase, encoded by SAMN02745208_01978.
- 3-Oxopalmitoyl-CoA [cytoplasm] + H+ [cytoplasm] + NADH [cytoplasm] + 0.0173377 prot-A0A8B4BW45 [unknownCompartment3] -> (S)-3-Hydroxyhexadecanoyl-CoA [cytoplasm] + NAD [cytoplasm]. (S)-3-Hydroxyhexadecanoyl-CoA:NAD+ oxidoreductase (reversible), encoded by SAMN02745208_02428.
- (S)-3-Hydroxyhexadecanoyl-CoA [cytoplasm] + NAD [cytoplasm] + 0.000194335 prot-A0A8B4BW45 [unknownCompartment3] -> 3-Oxopalmitoyl-CoA [cytoplasm] + H+ [cytoplasm] + NADH [cytoplasm]. (S)-3-Hydroxyhexadecanoyl-CoA:NAD+ oxidoreductase, encoded by SAMN02745208_02428.
- 3-Oxopalmitoyl-CoA [cytoplasm] + H+ [cytoplasm] + NADH [cytoplasm] + 0.0475272 prot-A0A8B4BV79 [unknownCompartment3] -> (S)-3-Hydroxyhexadecanoyl-CoA [cytoplasm] + NAD [cytoplasm]. (S)-3-Hydroxyhexadecanoyl-CoA:NAD+ oxidoreductase (reversible), encoded by SAMN02745208_01977.
- (S)-3-Hydroxyhexadecanoyl-CoA [cytoplasm] + NAD [cytoplasm] + 0.000532723 prot-A0A8B4BV79 [unknownCompartment3] -> 3-Oxopalmitoyl-CoA [cytoplasm] + H+ [cytoplasm] + NADH [cytoplasm]. (S)-3-Hydroxyhexadecanoyl-CoA:NAD+ oxidoreductase, encoded by SAMN02745208_01977.
- 3-Oxopalmitoyl-CoA [cytoplasm] + CoA [cytoplasm] + 0.773423 prot-A0A8B4BYB3 [unknownCompartment3] -> Acetyl-CoA [cytoplasm] + Tetradecanoyl-CoA [cytoplasm]. myristoyl-CoA:acetylCoA C-myristoyltransferase (reversible), encoded by SAMN02745208_01978.
- Acetyl-CoA [cytoplasm] + Tetradecanoyl-CoA [cytoplasm] + 8.09722 prot-A0A8B4BX50 [unknownCompartment3] -> 3-Oxopalmitoyl-CoA [cytoplasm] + CoA [cytoplasm]. myristoyl-CoA:acetylCoA C-myristoyltransferase, encoded by SAMN02745208_01581.
- 3-Oxopalmitoyl-CoA [cytoplasm] + CoA [cytoplasm] + 0.765953 prot-A0A8B4BX50 [unknownCompartment3] -> Acetyl-CoA [cytoplasm] + Tetradecanoyl-CoA [cytoplasm]. myristoyl-CoA:acetylCoA C-myristoyltransferase (reversible), encoded by SAMN02745208_01581.
- Acetyl-CoA [cytoplasm] + Glycine [cytoplasm] + 0.155287 prot_standard [unknownCompartment3] -> CoA [cytoplasm] + L-2-Amino-acetoacetate [cytoplasm]. Succinyl-CoA:glycine C-succinyl-transferase(decarboxylating), no gene assigned.
- CoA [cytoplasm] + L-2-Amino-acetoacetate [cytoplasm] + 0.155287 prot_standard [unknownCompartment3] -> Acetyl-CoA [cytoplasm] + Glycine [cytoplasm]. Succinyl-CoA:glycine C-succinyl-transferase(decarboxylating) (reversible), no gene assigned.
- Acetyl-CoA [cytoplasm] + L-Serine [cytoplasm] + 0.0341403 prot-A0A8B4BWF0 [unknownCompartment3] -> CoA [cytoplasm] + O-Acetyl-L-serine [cytoplasm]. serine O-acetyltransferase, encoded by SAMN02745208_02550.
- H2S [cytoplasm] + O-Acetyl-L-serine [cytoplasm] + 0.0394636 prot-A0A8B4BVF2 [unknownCompartment3] -> Acetate [cytoplasm] + L-Cysteine [cytoplasm]. O3-Acetyl-L-serine acetate-lyase (adding hydrogen sulfide), encoded by SAMN02745208_01003.
- ATP [cytoplasm] + Acetate [cytoplasm] + 0.00802889 prot-A0A8B4BSN4 [unknownCompartment3] -> ADP [cytoplasm] + Acetylphosphate [cytoplasm]. ATP:acetate phosphotransferase, encoded by SAMN02745208_00163.
- ADP [cytoplasm] + Acetylphosphate [cytoplasm] + 0.00353904 prot-A0A8B4BUC1 [unknownCompartment3] -> ATP [cytoplasm] + Acetate [cytoplasm]. ATP:acetate phosphotransferase (reversible), encoded by SAMN02745208_00881.
- ATP [cytoplasm] + Acetate [cytoplasm] + 0.00829315 prot-A0A8B4BUC1 [unknownCompartment3] -> ADP [cytoplasm] + Acetylphosphate [cytoplasm]. ATP:acetate phosphotransferase, encoded by SAMN02745208_00881.
- Acetylphosphate [cytoplasm] + H2O [cytoplasm] + 0.000307722 prot-A0A8B4BU16 [unknownCompartment3] -> Acetate [cytoplasm] + Phosphate [cytoplasm]. Acetyl phosphate phosphohydrolase, encoded by SAMN02745208_00758.
- Acetate [cytoplasm] + H+ [cytoplasm] + NADH [cytoplasm] + 0.0608854 prot-A0A8B4BWS1 [unknownCompartment3] -> Acetaldehyde [cytoplasm] + H2O [cytoplasm] + NAD [cytoplasm]. Acetaldehyde:NAD+ oxidoreductase, encoded by SAMN02745208_02379.
- Acetaldehyde [cytoplasm] + H+ [cytoplasm] + NADH [cytoplasm] + 0.00332421 prot-A0A8B4BWX8 [unknownCompartment3] -> Ethanol [cytoplasm] + NAD [cytoplasm]. ethanol:NAD+ oxidoreductase, encoded by SAMN02745208_02746.
- Ethanol [cytoplasm] + NAD [cytoplasm] + 0.00387824 prot-A0A8B4BWX8 [unknownCompartment3] -> Acetaldehyde [cytoplasm] + H+ [cytoplasm] + NADH [cytoplasm]. ethanol:NAD+ oxidoreductase (reversible), encoded by SAMN02745208_02746.
- Acetaldehyde [cytoplasm] + H+ [cytoplasm] + NADH [cytoplasm] + 0.00758333 prot-A0A8B4BUT8 [unknownCompartment3] -> Ethanol [cytoplasm] + NAD [cytoplasm]. ethanol:NAD+ oxidoreductase, encoded by SAMN02745208_01345.
- Ethanol [cytoplasm] + NAD [cytoplasm] + 0.00884722 prot-A0A8B4BUT8 [unknownCompartment3] -> Acetaldehyde [cytoplasm] + H+ [cytoplasm] + NADH [cytoplasm]. ethanol:NAD+ oxidoreductase (reversible), encoded by SAMN02745208_01345.
- Acetaldehyde [cytoplasm] + H+ [cytoplasm] + NADH [cytoplasm] + 0.0028977 prot-A0A8B4BVZ3 [unknownCompartment3] -> Ethanol [cytoplasm] + NAD [cytoplasm]. ethanol:NAD+ oxidoreductase, encoded by SAMN02745208_01201.
- Ethanol [cytoplasm] + NAD [cytoplasm] + 0.00338065 prot-A0A8B4BVZ3 [unknownCompartment3] -> Acetaldehyde [cytoplasm] + H+ [cytoplasm] + NADH [cytoplasm]. ethanol:NAD+ oxidoreductase (reversible), encoded by SAMN02745208_01201.
- Acetate [cytoplasm] + LL-2-6-Diaminopimelate [cytoplasm] + 1.82759 prot-A0A8B4BSM8 [unknownCompartment3] -> H2O [cytoplasm] + N-acetyl-LL-2-6-diaminopimelate [cytoplasm]. N6-Acetyl-LL-2,6-diaminoheptanedioate amidohydrolase (reversible), encoded by SAMN02745208_00433.
- H2O [cytoplasm] + N-acetyl-LL-2-6-diaminopimelate [cytoplasm] + 0.238989 prot-A0A8B4BSM8 [unknownCompartment3] -> Acetate [cytoplasm] + LL-2-6-Diaminopimelate [cytoplasm]. N6-Acetyl-LL-2,6-diaminoheptanedioate amidohydrolase, encoded by SAMN02745208_00433.
- Acetate [cytoplasm] + L-Homocysteine [cytoplasm] + Sulfite [cytoplasm] + Thioredoxin-disulfide [cytoplasm] + 0.108629 prot-A0A8B4BT62 [unknownCompartment3] -> O-Acetyl-L-homoserine [cytoplasm] + Thioredoxin [cytoplasm] + Thiosulfate [cytoplasm]. O-acetyl-L-homoserine acetate-lyase (L-homocysteine forming) (reversible), encoded by SAMN02745208_01240.
- H2S [cytoplasm] + O-Acetyl-L-homoserine [cytoplasm] + 1.85579 prot-A0A8B4BVG9 [unknownCompartment3] -> Acetate [cytoplasm] + L-Homocysteine [cytoplasm]. O-Acetyl-L-homoserine acetate-lyase (adding methanethiol), encoded by SAMN02745208_02202.
- Acetate [cytoplasm] + L-Homocysteine [cytoplasm] + Sulfite [cytoplasm] + Thioredoxin-disulfide [cytoplasm] + 0.106508 prot-A0A8B4BVG9 [unknownCompartment3] -> O-Acetyl-L-homoserine [cytoplasm] + Thioredoxin [cytoplasm] + Thiosulfate [cytoplasm]. O-acetyl-L-homoserine acetate-lyase (L-homocysteine forming) (reversible), encoded by SAMN02745208_02202.
- L-Cysteine [cytoplasm] + O-Acetyl-L-homoserine [cytoplasm] + 1.11233 prot-A0A8B4BT62 [unknownCompartment3] -> Acetate [cytoplasm] + Cystathionine [cytoplasm]. O-Acetyl-L-homoserine succinate-lyase (adding cysteine), encoded by SAMN02745208_01240.
- Acetate [cytoplasm] + L-Cysteine [cytoplasm] + Sulfite [cytoplasm] + Thioredoxin-disulfide [cytoplasm] + 0.00421915 prot-A0A8B4BVF2 [unknownCompartment3] -> O-Acetyl-L-serine [cytoplasm] + Thioredoxin [cytoplasm] + Thiosulfate [cytoplasm]. O3-acetyl-L-serine:thiosulfate 2-amino-2-carboxyethyltransferase (reducing, L-cysteine-forming); (reversible), encoded by SAMN02745208_01003.
- O-Acetyl-L-serine [cytoplasm] + Thioredoxin [cytoplasm] + Thiosulfate [cytoplasm] + 0.0394636 prot-A0A8B4BVF2 [unknownCompartment3] -> Acetate [cytoplasm] + L-Cysteine [cytoplasm] + Sulfite [cytoplasm] + Thioredoxin-disulfide [cytoplasm]. O3-acetyl-L-serine:thiosulfate 2-amino-2-carboxyethyltransferase (reducing, L-cysteine-forming);, encoded by SAMN02745208_01003.
- Acetate [cytoplasm] + L-Cysteine [cytoplasm] + Sulfite [cytoplasm] + Thioredoxin-disulfide [cytoplasm] + 0.00593894 prot-A0A8B4BVG9 [unknownCompartment3] -> O-Acetyl-L-serine [cytoplasm] + Thioredoxin [cytoplasm] + Thiosulfate [cytoplasm]. O3-acetyl-L-serine:thiosulfate 2-amino-2-carboxyethyltransferase (reducing, L-cysteine-forming); (reversible), encoded by SAMN02745208_02202.
- O-Acetyl-L-serine [cytoplasm] + Thioredoxin [cytoplasm] + Thiosulfate [cytoplasm] + 0.0555496 prot-A0A8B4BVG9 [unknownCompartment3] -> Acetate [cytoplasm] + L-Cysteine [cytoplasm] + Sulfite [cytoplasm] + Thioredoxin-disulfide [cytoplasm]. O3-acetyl-L-serine:thiosulfate 2-amino-2-carboxyethyltransferase (reducing, L-cysteine-forming);, encoded by SAMN02745208_02202.
- H2O [cytoplasm] + L-Cysteine [cytoplasm] + 17.6841 prot-A0A8B4BTN1 [unknownCompartment3] -> H2S [cytoplasm] + NH3 [cytoplasm] + Pyruvate [cytoplasm]. L-Cysteine L-homocysteine-lyase (deaminating), encoded by SAMN02745208_01239.
- 3 H2O [cytoplasm] + H2S [cytoplasm] + 3 NADP [cytoplasm] + 0.0296276 prot-A0A8B4BTP6 [unknownCompartment3] + 0.0309178 prot-A0A8B4BW33 [unknownCompartment3] -> 4 H+ [cytoplasm] + 3 NADPH [cytoplasm] + Sulfite [cytoplasm]. hydrogen-sulfide:NADP+ oxidoreductase, encoded by SAMN02745208_01562 and SAMN02745208_01563.
- 4 H+ [cytoplasm] + 3 NADPH [cytoplasm] + Sulfite [cytoplasm] + 0.0383007 prot-A0A8B4BTP6 [unknownCompartment3] + 0.0399685 prot-A0A8B4BW33 [unknownCompartment3] -> 3 H2O [cytoplasm] + H2S [cytoplasm] + 3 NADP [cytoplasm]. hydrogen-sulfide:NADP+ oxidoreductase (reversible), encoded by SAMN02745208_01562 and SAMN02745208_01563.
- 2-Oxobutyrate [cytoplasm] + H2S [cytoplasm] + NH3 [cytoplasm] + 8191.85 prot-A0A8B4BX28 [unknownCompartment3] -> H2O [cytoplasm] + L-Homocysteine [cytoplasm]. L-homocysteine hydrogen-sulfide-lyase (deaminating; 2-oxobutanoate-forming) (reversible), encoded by SAMN02745208_01929.
- L-Homocysteine [cytoplasm] + S-Adenosyl-L-methionine [cytoplasm] + 50.7515 prot-A0A8B4BV19 [unknownCompartment3] -> L-Methionine [cytoplasm] + S-Adenosyl-homocysteine [cytoplasm]. S-Adenosyl-L-methionine:L-homocysteine S-methyltransferase, encoded by SAMN02745208_01440.
- ATP [cytoplasm] + H2O [cytoplasm] + L-Methionine [cytoplasm] + 1.6227 prot-A0A8B4BSL0 [unknownCompartment3] -> PPi [cytoplasm] + Phosphate [cytoplasm] + S-Adenosyl-L-methionine [cytoplasm]. ATP:L-methione S-adenosyltransferase, encoded by SAMN02745208_00243.
- 2-Octaprenyl-6-methoxy-1-4-benzoquinone [cytoplasm] + S-Adenosyl-L-methionine [cytoplasm] + 17.9852 prot-A0A8B4BSV7 [unknownCompartment3] -> 2-Octaprenyl-3-methyl-6-methoxy-1-4-benzoquinone [cytoplasm] + S-Adenosyl-homocysteine [cytoplasm]. R0499, encoded by SAMN02745208_00338.
- H2O [cytoplasm] + S-Adenosyl-homocysteine [cytoplasm] + 0.953873 prot-A0A8B4BRX7 [unknownCompartment3] -> Adenine [cytoplasm] + S-Ribosyl-homocysteine [cytoplasm]. S-Adenosyl-L-homocysteine homocysteinylribohydrolase, encoded by SAMN02745208_00806.
- Adenine [cytoplasm] + H2O [cytoplasm] + 0.0916125 prot-A0A8B4BTC5 [unknownCompartment3] -> Hypoxanthine [cytoplasm] + NH3 [cytoplasm]. Adenine aminohydrolase, encoded by SAMN02745208_01316.
- Hypoxanthine [cytoplasm] + Ribose-1-phosphate [cytoplasm] + 0.0556255 prot-A0A8B4BTH8 [unknownCompartment3] -> Inosine [cytoplasm] + Phosphate [cytoplasm]. inosine:orthophosphate ribosyltransferase (reversible), encoded by SAMN02745208_01178.
- Inosine [cytoplasm] + Phosphate [cytoplasm] + 0.000252302 prot-A0A8B4BTH8 [unknownCompartment3] -> Hypoxanthine [cytoplasm] + Ribose-1-phosphate [cytoplasm]. inosine:orthophosphate ribosyltransferase, encoded by SAMN02745208_01178.
- Hypoxanthine [cytoplasm] + deoxyribose-1-phosphate [cytoplasm] + 0.0556255 prot-A0A8B4BTH8 [unknownCompartment3] -> Deoxyinosine [cytoplasm] + Phosphate [cytoplasm]. Deoxyinosine:orthophosphate ribosyltransferase (reversible), encoded by SAMN02745208_01178.
- Deoxyinosine [cytoplasm] + Phosphate [cytoplasm] + 0.062187 prot-A0A8B4BTH8 [unknownCompartment3] -> Hypoxanthine [cytoplasm] + deoxyribose-1-phosphate [cytoplasm]. Deoxyinosine:orthophosphate ribosyltransferase, encoded by SAMN02745208_01178.
- deoxyribose-1-phosphate [cytoplasm] + 0.0712219 prot-A0A8B4BT22 [unknownCompartment3] -> deoxyribose-5-phosphate [cytoplasm]. 2-deoxy-D-ribose 1-phosphate 1,5-phosphomutase, encoded by SAMN02745208_01176.
- deoxyribose-5-phosphate [cytoplasm] + 0.0119604 prot-A0A8B4BSD6 [unknownCompartment3] -> Acetaldehyde [cytoplasm] + Glyceraldehyde3-phosphate [cytoplasm]. 2-deoxy-D-ribose-5-phosphate acetaldehyde-lyase (D-glyceraldehyde-3-phosphate-forming), encoded by SAMN02745208_01174.
- D-Ribulose5-phosphate [cytoplasm] + Glyceraldehyde3-phosphate [cytoplasm] + L-Glutamine [cytoplasm] + 45.6037 prot-A0A8B4BWC1 [unknownCompartment3] + 68.9217 prot-A0A8B4BXI0 [unknownCompartment3] -> 3 H2O [cytoplasm] + L-Glutamate [cytoplasm] + Phosphate [cytoplasm] + Pyridoxal-phosphate [cytoplasm]. rxn05144, encoded by SAMN02745208_02515 and SAMN02745208_02516.
- L-Glutamate [cytoplasm] + 7.07261e-05 prot-A0A8B4BUL2 [unknownCompartment3] -> D-Glutamate [cytoplasm]. L-Glutamate racemase, encoded by SAMN02745208_01589.
- D-Glutamate [cytoplasm] + 0.00137904 prot-A0A8B4BUL2 [unknownCompartment3] -> L-Glutamate [cytoplasm]. L-Glutamate racemase (reversible), encoded by SAMN02745208_01589.
- L-Glutamate [cytoplasm] + Oxaloacetate [cytoplasm] + 0.0179979 prot-A0A8B4BZL2 [unknownCompartment3] -> 2-Oxoglutarate [cytoplasm] + L-Aspartate [cytoplasm]. L-Aspartate:2-oxoglutarate aminotransferase (reversible), encoded by SAMN02745208_02424.
- 2-Oxoglutarate [cytoplasm] + L-Aspartate [cytoplasm] + 0.0227521 prot-A0A8B4BZL2 [unknownCompartment3] -> L-Glutamate [cytoplasm] + Oxaloacetate [cytoplasm]. L-Aspartate:2-oxoglutarate aminotransferase, encoded by SAMN02745208_02424.
- L-Glutamate [cytoplasm] + Oxaloacetate [cytoplasm] + 0.0178147 prot-A0A8B4BQM8 [unknownCompartment3] -> 2-Oxoglutarate [cytoplasm] + L-Aspartate [cytoplasm]. L-Aspartate:2-oxoglutarate aminotransferase (reversible), encoded by SAMN02745208_00304.
- 2-Oxoglutarate [cytoplasm] + L-Aspartate [cytoplasm] + 0.0225204 prot-A0A8B4BQM8 [unknownCompartment3] -> L-Glutamate [cytoplasm] + Oxaloacetate [cytoplasm]. L-Aspartate:2-oxoglutarate aminotransferase, encoded by SAMN02745208_00304.
- 4-Oxobutanoate [cytoplasm] + L-Glutamate [cytoplasm] + 1.27287 prot-A0A8B4BRD9 [unknownCompartment3] -> 2-Oxoglutarate [cytoplasm] + GABA [cytoplasm]. 4-Aminobutanoate:2-oxoglutarate aminotransferase (reversible), encoded by SAMN02745208_00913.
- 2-Oxoglutarate [cytoplasm] + GABA [cytoplasm] + 0.29002 prot-A0A8B4BRD9 [unknownCompartment3] -> 4-Oxobutanoate [cytoplasm] + L-Glutamate [cytoplasm]. 4-Aminobutanoate:2-oxoglutarate aminotransferase, encoded by SAMN02745208_00913.
- 4-Oxobutanoate [cytoplasm] + H2O [cytoplasm] + NAD [cytoplasm] + 0.0805871 prot-A0A8B4BXY7 [unknownCompartment3] -> H+ [cytoplasm] + NADH [cytoplasm] + Succinate [cytoplasm]. succinate-semialdehyde:NAD+ oxidoreductase, encoded by SAMN02745208_01854.
- ATP [cytoplasm] + CoA [cytoplasm] + Succinate [cytoplasm] + 0.162721 prot-A0A8B4BUW0 [unknownCompartment3] + 0.123688 prot-A0A8B4BWX4 [unknownCompartment3] -> ADP [cytoplasm] + Phosphate [cytoplasm] + Succinyl-CoA [cytoplasm]. Succinate:CoA ligase (ADP-forming), encoded by SAMN02745208_01908 and SAMN02745208_01909.
- ADP [cytoplasm] + Phosphate [cytoplasm] + Succinyl-CoA [cytoplasm] + 0.0573977 prot-A0A8B4BUW0 [unknownCompartment3] + 0.0436291 prot-A0A8B4BWX4 [unknownCompartment3] -> ATP [cytoplasm] + CoA [cytoplasm] + Succinate [cytoplasm]. Succinate:CoA ligase (ADP-forming) (reversible), encoded by SAMN02745208_01908 and SAMN02745208_01909.
- Pyruvate [cytoplasm] + Succinate [cytoplasm] + 0.0886878 prot-A0A8B4BT10 [unknownCompartment3] -> Methylisocitrate [cytoplasm]. Methylisocitrate pyruvate-lyase (succinate-forming) (reversible), encoded by SAMN02745208_01364.
- Methylisocitrate [cytoplasm] + 0.0886878 prot-A0A8B4BT10 [unknownCompartment3] -> Pyruvate [cytoplasm] + Succinate [cytoplasm]. Methylisocitrate pyruvate-lyase (succinate-forming), encoded by SAMN02745208_01364.
- Pyruvate [cytoplasm] + TPP [cytoplasm] + 0.0235848 prot-A0A8B4BT43 [unknownCompartment3] + 0.0203561 prot-A0A8B4BTQ4 [unknownCompartment3] -> 2-Hydroxyethyl-ThPP [cytoplasm] + CO2 [cytoplasm]. pyruvate:thiamin diphosphate acetaldehydetransferase, encoded by SAMN02745208_00428 and SAMN02745208_00429.
- 2-Hydroxyethyl-ThPP [cytoplasm] + Pyruvate [cytoplasm] + 0.0436823 prot-A0A8B4BRA2 [unknownCompartment3] + 0.142241 prot-A0A8B4BTC7 [unknownCompartment3] + 0.141086 prot-A0A8B4BY59 [unknownCompartment3] -> (S)-2-Acetolactate [cytoplasm] + TPP [cytoplasm]. 2-Acetolactate pyruvate-lyase (carboxylating), encoded by SAMN02745208_00708 and SAMN02745208_02796 and SAMN02745208_00709.
- S-Acetyldihydrolipoamide [cytoplasm] + TPP [cytoplasm] + 0.0205498 prot-A0A8B4BU27 [unknownCompartment3] + 0.0208768 prot-A0A8B4BX40 [unknownCompartment3] -> 2-Hydroxyethyl-ThPP [cytoplasm] + Lipoamide [cytoplasm]. 2-(alpha-Hydroxyethyl)thiamine diphosphate:lipoamide (reversible), encoded by SAMN02745208_01570 and SAMN02745208_01571.
- 2-Hydroxyethyl-ThPP [cytoplasm] + Pyruvate [cytoplasm] + 0.0436823 prot-A0A8B4BRA2 [unknownCompartment3] + 0.142241 prot-A0A8B4BTC7 [unknownCompartment3] + 0.141086 prot-A0A8B4BY59 [unknownCompartment3] -> (S)-2-Acetolactate [cytoplasm] + TPP [cytoplasm]. 2-Acetolactate pyruvate-lyase (carboxylating) (reversible), encoded by SAMN02745208_02796 and SAMN02745208_00708 and SAMN02745208_00709.
- S-Acetyldihydrolipoamide [cytoplasm] + TPP [cytoplasm] + 0.0235848 prot-A0A8B4BT43 [unknownCompartment3] + 0.0203561 prot-A0A8B4BTQ4 [unknownCompartment3] -> 2-Hydroxyethyl-ThPP [cytoplasm] + Lipoamide [cytoplasm]. 2-(alpha-Hydroxyethyl)thiamine diphosphate:lipoamide (reversible), encoded by SAMN02745208_00428 and SAMN02745208_00429.
- 2-Methyl-1-hydroxypropyl-TPP [cytoplasm] + Lipoamide [cytoplasm] + 1.08242 prot-A0A8B4BVY0 [unknownCompartment3] + 1.05937 prot-A0A8B4BWX5 [unknownCompartment3] -> S-(2-Methylpropanoyl)-dihydrolipoamide [cytoplasm] + TPP [cytoplasm]. rxn07431, encoded by SAMN02745208_01510 and SAMN02745208_01509.
- CoA [cytoplasm] + S-(2-Methylpropanoyl)-dihydrolipoamide [cytoplasm] + 2.2191 prot-A0A8B4BTW1 [unknownCompartment3] -> Dihydrolipoamide [cytoplasm] + Isobutyryl-CoA [cytoplasm]. 2-methylpropanoyl-CoA:enzyme N6-(dihydrolipoyl)lysine (reversible), encoded by SAMN02745208_01508.
- Dihydrolipoamide [cytoplasm] + Isobutyryl-CoA [cytoplasm] + 2.60386 prot-A0A8B4BTW1 [unknownCompartment3] -> CoA [cytoplasm] + S-(2-Methylpropanoyl)-dihydrolipoamide [cytoplasm]. 2-methylpropanoyl-CoA:enzyme N6-(dihydrolipoyl)lysine, encoded by SAMN02745208_01508.
- S-(2-Methylpropanoyl)-dihydrolipoamide [cytoplasm] + TPP [cytoplasm] + 1.08242 prot-A0A8B4BVY0 [unknownCompartment3] + 1.05937 prot-A0A8B4BWX5 [unknownCompartment3] -> 2-Methyl-1-hydroxypropyl-TPP [cytoplasm] + Lipoamide [cytoplasm]. rxn07431 (reversible), encoded by SAMN02745208_01510 and SAMN02745208_01509.
- 3-Methyl-1-hydroxybutyl-TPP [cytoplasm] + Lipoamide [cytoplasm] + 1.08242 prot-A0A8B4BVY0 [unknownCompartment3] + 1.05937 prot-A0A8B4BWX5 [unknownCompartment3] -> S-(3-Methylbutanoyl)-dihydrolipoamide-E [cytoplasm] + TPP [cytoplasm]. rxn07433, encoded by SAMN02745208_01510 and SAMN02745208_01509.
- CoA [cytoplasm] + S-(3-Methylbutanoyl)-dihydrolipoamide-E [cytoplasm] + 2.2191 prot-A0A8B4BTW1 [unknownCompartment3] -> Dihydrolipoamide [cytoplasm] + Isovaleryl-CoA [cytoplasm]. 3-methylbutanoyl-CoA:enzyme N6-(dihydrolipoyl)lysine (reversible), encoded by SAMN02745208_01508.
- 2-Methylbutyryl-CoA [cytoplasm] + Dihydrolipoamide [cytoplasm] + 2.60386 prot-A0A8B4BTW1 [unknownCompartment3] -> CoA [cytoplasm] + S-(2-Methylbutanoyl)-dihydrolipoamide-E [cytoplasm]. (S)-2-methylbutanoyl-CoA:enzyme N6-(dihydrolipoyl)lysine, encoded by SAMN02745208_01508.
- CoA [cytoplasm] + S-(2-Methylbutanoyl)-dihydrolipoamide-E [cytoplasm] + 2.2191 prot-A0A8B4BTW1 [unknownCompartment3] -> 2-Methylbutyryl-CoA [cytoplasm] + Dihydrolipoamide [cytoplasm]. (S)-2-methylbutanoyl-CoA:enzyme N6-(dihydrolipoyl)lysine (reversible), encoded by SAMN02745208_01508.
- Dihydrolipoamide [cytoplasm] + Isovaleryl-CoA [cytoplasm] + 2.60386 prot-A0A8B4BTW1 [unknownCompartment3] -> CoA [cytoplasm] + S-(3-Methylbutanoyl)-dihydrolipoamide-E [cytoplasm]. 3-methylbutanoyl-CoA:enzyme N6-(dihydrolipoyl)lysine, encoded by SAMN02745208_01508.
- S-(3-Methylbutanoyl)-dihydrolipoamide-E [cytoplasm] + TPP [cytoplasm] + 1.08242 prot-A0A8B4BVY0 [unknownCompartment3] + 1.05937 prot-A0A8B4BWX5 [unknownCompartment3] -> 3-Methyl-1-hydroxybutyl-TPP [cytoplasm] + Lipoamide [cytoplasm]. rxn07433 (reversible), encoded by SAMN02745208_01510 and SAMN02745208_01509.
- 2-Methyl-1-hydroxybutyl-TPP [cytoplasm] + Lipoamide [cytoplasm] + 1.08242 prot-A0A8B4BVY0 [unknownCompartment3] + 1.05937 prot-A0A8B4BWX5 [unknownCompartment3] -> S-(2-Methylbutanoyl)-dihydrolipoamide-E [cytoplasm] + TPP [cytoplasm]. rxn07435, encoded by SAMN02745208_01510 and SAMN02745208_01509.
- S-(2-Methylbutanoyl)-dihydrolipoamide-E [cytoplasm] + TPP [cytoplasm] + 1.08242 prot-A0A8B4BVY0 [unknownCompartment3] + 1.05937 prot-A0A8B4BWX5 [unknownCompartment3] -> 2-Methyl-1-hydroxybutyl-TPP [cytoplasm] + Lipoamide [cytoplasm]. rxn07435 (reversible), encoded by SAMN02745208_01510 and SAMN02745208_01509.
- 3-Methyl-2-oxobutanoate [cytoplasm] + TPP [cytoplasm] + 1.08242 prot-A0A8B4BVY0 [unknownCompartment3] + 1.05937 prot-A0A8B4BWX5 [unknownCompartment3] -> 2-Methyl-1-hydroxypropyl-TPP [cytoplasm] + CO2 [cytoplasm]. rxn07430, encoded by SAMN02745208_01510 and SAMN02745208_01509.
- 4MOP [cytoplasm] + TPP [cytoplasm] + 1.08242 prot-A0A8B4BVY0 [unknownCompartment3] + 1.05937 prot-A0A8B4BWX5 [unknownCompartment3] -> 3-Methyl-1-hydroxybutyl-TPP [cytoplasm] + CO2 [cytoplasm]. rxn07432, encoded by SAMN02745208_01510 and SAMN02745208_01509.
- 3MOP [cytoplasm] + TPP [cytoplasm] + 1.08242 prot-A0A8B4BVY0 [unknownCompartment3] + 1.05937 prot-A0A8B4BWX5 [unknownCompartment3] -> 2-Methyl-1-hydroxybutyl-TPP [cytoplasm] + CO2 [cytoplasm]. rxn07434, encoded by SAMN02745208_01510 and SAMN02745208_01509.
- (S)-2-Acetolactate [cytoplasm] + TPP [cytoplasm] + 0.0436823 prot-A0A8B4BRA2 [unknownCompartment3] + 0.142241 prot-A0A8B4BTC7 [unknownCompartment3] + 0.141086 prot-A0A8B4BY59 [unknownCompartment3] -> 2-Hydroxyethyl-ThPP [cytoplasm] + Pyruvate [cytoplasm]. 2-Acetolactate pyruvate-lyase (carboxylating), encoded by SAMN02745208_02796 and SAMN02745208_00708 and SAMN02745208_00709.
- CoA [cytoplasm] + Pyruvate [cytoplasm] + 1.85434 prot-A0A8B4BS37 [unknownCompartment3] -> Acetyl-CoA [cytoplasm] + Formate [cytoplasm]. Acetyl-CoA:formate C-acetyltransferase, encoded by SAMN02745208_01061.
- Acetyl-CoA [cytoplasm] + Propanoyl-CoA [cytoplasm] + 8.17619 prot-A0A8B4BYB3 [unknownCompartment3] -> 2-Methylacetoacetyl-CoA [cytoplasm] + CoA [cytoplasm]. Propanoyl-CoA:acetyl-CoA C-acyltransferase, encoded by SAMN02745208_01978.
- 2-Methylacetoacetyl-CoA [cytoplasm] + CoA [cytoplasm] + 0.773423 prot-A0A8B4BYB3 [unknownCompartment3] -> Acetyl-CoA [cytoplasm] + Propanoyl-CoA [cytoplasm]. Propanoyl-CoA:acetyl-CoA C-acyltransferase (reversible), encoded by SAMN02745208_01978.
- Acetyl-CoA [cytoplasm] + Propanoyl-CoA [cytoplasm] + 8.09722 prot-A0A8B4BX50 [unknownCompartment3] -> 2-Methylacetoacetyl-CoA [cytoplasm] + CoA [cytoplasm]. Propanoyl-CoA:acetyl-CoA C-acyltransferase, encoded by SAMN02745208_01581.
- 2-Methylacetoacetyl-CoA [cytoplasm] + CoA [cytoplasm] + 0.765953 prot-A0A8B4BX50 [unknownCompartment3] -> Acetyl-CoA [cytoplasm] + Propanoyl-CoA [cytoplasm]. Propanoyl-CoA:acetyl-CoA C-acyltransferase (reversible), encoded by SAMN02745208_01581.
- Acetoacetyl-CoA [cytoplasm] + Acetyl-CoA [cytoplasm] + H2O [cytoplasm] + 2.59354 prot-A0A8B4BVE1 [unknownCompartment3] -> CoA [cytoplasm] + HMG-CoA [cytoplasm]. (S)-3-Hydroxy-3-methylglutaryl-CoA acetoacetyl-CoA-lyase, encoded by SAMN02745208_00992.
- HMG-CoA [cytoplasm] + 0.0983773 prot-A0A8B4BQR5 [unknownCompartment3] -> Acetoacetate [cytoplasm] + Acetyl-CoA [cytoplasm]. (S)-3-Hydroxy-3-methylglutaryl-CoA acetoacetate-lyase, encoded by SAMN02745208_00706.
- ATP [cytoplasm] + Acetoacetate [cytoplasm] + CoA [cytoplasm] + 1.14603 prot-A0A8B4BTR1 [unknownCompartment3] -> AMP [cytoplasm] + Acetoacetyl-CoA [cytoplasm] + PPi [cytoplasm]. Acetoacetate:CoA ligase (AMP-forming), encoded by SAMN02745208_00874.
- AMP [cytoplasm] + Acetoacetyl-CoA [cytoplasm] + PPi [cytoplasm] + 1.09513 prot-A0A8B4BTR1 [unknownCompartment3] -> ATP [cytoplasm] + Acetoacetate [cytoplasm] + CoA [cytoplasm]. Acetoacetate:CoA ligase (AMP-forming) (reversible), encoded by SAMN02745208_00874.
- Acetoacetate [cytoplasm] + H+ [cytoplasm] + NADH [cytoplasm] + 0.0109107 prot-A0A8B4BV02 [unknownCompartment3] -> (R)-3-Hydroxybutanoate [cytoplasm] + NAD [cytoplasm]. (R)-3-Hydroxybutanoate:NAD+ oxidoreductase (reversible), encoded by SAMN02745208_01418.
- (R)-3-Hydroxybutanoate [cytoplasm] + NAD [cytoplasm] + 0.00584218 prot-A0A8B4BV02 [unknownCompartment3] -> Acetoacetate [cytoplasm] + H+ [cytoplasm] + NADH [cytoplasm]. (R)-3-Hydroxybutanoate:NAD+ oxidoreductase, encoded by SAMN02745208_01418.
- Acetoacetyl-CoA [cytoplasm] + H+ [cytoplasm] + NADH [cytoplasm] + 0.000194335 prot-A0A8B4BW45 [unknownCompartment3] -> (S)-3-Hydroxybutanoyl-CoA [cytoplasm] + NAD [cytoplasm]. (S)-3-Hydroxybutanoyl-CoA:NAD+ oxidoreductase (reversible), encoded by SAMN02745208_02428.
- (S)-3-Hydroxybutanoyl-CoA [cytoplasm] + NAD [cytoplasm] + 0.589481 prot-A0A8B4BW45 [unknownCompartment3] -> Acetoacetyl-CoA [cytoplasm] + H+ [cytoplasm] + NADH [cytoplasm]. (S)-3-Hydroxybutanoyl-CoA:NAD+ oxidoreductase, encoded by SAMN02745208_02428.
- Acetoacetyl-CoA [cytoplasm] + H+ [cytoplasm] + NADH [cytoplasm] + 0.000532723 prot-A0A8B4BV79 [unknownCompartment3] -> (S)-3-Hydroxybutanoyl-CoA [cytoplasm] + NAD [cytoplasm]. (S)-3-Hydroxybutanoyl-CoA:NAD+ oxidoreductase (reversible), encoded by SAMN02745208_01977.
- (S)-3-Hydroxybutanoyl-CoA [cytoplasm] + NAD [cytoplasm] + 1.61593 prot-A0A8B4BV79 [unknownCompartment3] -> Acetoacetyl-CoA [cytoplasm] + H+ [cytoplasm] + NADH [cytoplasm]. (S)-3-Hydroxybutanoyl-CoA:NAD+ oxidoreductase, encoded by SAMN02745208_01977.
- Acetoacetyl-CoA [cytoplasm] + H+ [cytoplasm] + NADPH [cytoplasm] + 0.142493 prot-A0A8B4BW45 [unknownCompartment3] -> (S)-3-Hydroxybutanoyl-CoA [cytoplasm] + NADP [cytoplasm]. 3-HYDROXYBUTYRYL-COA-DEHYDROGENASE-RXN, encoded by SAMN02745208_02428.
- (S)-3-Hydroxybutanoyl-CoA [cytoplasm] + 0.00136693 prot-A0A8B4BUK0 [unknownCompartment3] -> Crotonoyl-CoA [cytoplasm] + H2O [cytoplasm]. (S)-3-hydroxybutanoyl-CoA hydro-lyase (reversible), encoded by SAMN02745208_01776.
- Crotonoyl-CoA [cytoplasm] + FADH2 [cytoplasm] + 0.360839 prot-A0A8B4BSC7 [unknownCompartment3] -> Butanoyl-CoA [cytoplasm] + FAD [cytoplasm]. butanoyl-CoA:electron-transfer flavoprotein 2,3-oxidoreductase (reversible), encoded by SAMN02745208_00950.
- Butanoyl-CoA [cytoplasm] + FAD [cytoplasm] + 1.12017 prot-A0A8B4BSC7 [unknownCompartment3] -> Crotonoyl-CoA [cytoplasm] + FADH2 [cytoplasm]. butanoyl-CoA:electron-transfer flavoprotein 2,3-oxidoreductase, encoded by SAMN02745208_00950.
- Crotonoyl-CoA [cytoplasm] + H2O [cytoplasm] + 0.407705 prot-A0A8B4BUK0 [unknownCompartment3] -> (S)-3-Hydroxybutanoyl-CoA [cytoplasm]. (S)-3-hydroxybutanoyl-CoA hydro-lyase, encoded by SAMN02745208_01776.